# Lipopolysaccharide biosynthesis - Bradyrhizobium sp. ORS 278
KEGG pathway bra00540
Organism: Bradyrhizobium sp. ORS 278 (Prokaryotes > Bacteria > Alphaproteobacteria > Bradyrhizobium)
Derived from the reference map by orthology, which does not show that the pathway is active here.
Class: Metabolism > Glycan biosynthesis and metabolism

KDO2-lipid A biosynthesis, Raetz pathway, LpxL-LpxM type (module M00060, partly present)
Step 1: UDP-N-acetyl-alpha-D-glucosamine => UDP-3-O-(3-hydroxytetradecanoyl)-N-acetylglucosamine. (3R)-3-Hydroxytetradecanoyl-[acyl-carrier protein] + UDP-N-acetyl-alpha-D-glucosamine <=> Acyl-carrier protein + UDP-3-O-(3-hydroxytetradecanoyl)-N-acetylglucosamine (R04567, EC 2.3.1.129). Catalysed by UDP-N-acetylglucosamine acyltransferase: lpxA (BRADO4129).
Step 2: UDP-3-O-(3-hydroxytetradecanoyl)-N-acetylglucosamine => UDP-3-O-(3-hydroxytetradecanoyl)-D-glucosamine. UDP-3-O-(3-hydroxytetradecanoyl)-N-acetylglucosamine + H2O <=> UDP-3-O-(3-hydroxytetradecanoyl)-D-glucosamine + Acetate (R04587, EC 3.5.1.108). Catalysed by UDP-3-O-[3-hydroxymyristoyl] N-acetylglucosamine deacetylase: lpxC (BRADO5652).
Step 3: UDP-3-O-(3-hydroxytetradecanoyl)-D-glucosamine => UDP-2,3-bis(3-hydroxytetradecanoyl)glucosamine. UDP-3-O-(3-hydroxytetradecanoyl)-D-glucosamine + (3R)-3-Hydroxytetradecanoyl-[acyl-carrier protein] <=> UDP-2,3-bis(3-hydroxytetradecanoyl)glucosamine + Acyl-carrier protein (R04550, EC 2.3.1.191). Catalysed by UDP-3-O-[3-hydroxymyristoyl] glucosamine N-acyltransferase: lpxD (BRADO4131).
Step 4: UDP-2,3-bis(3-hydroxytetradecanoyl)glucosamine => Lipid X. UDP-2,3-bis(3-hydroxytetradecanoyl)glucosamine + H2O <=> UMP + Lipid X (R04549, EC 3.6.1.54). Catalysed by UDP-2,3-diacylglucosamine hydrolase: BRADO4128.
Step 5: UDP-2,3-bis(3-hydroxytetradecanoyl)glucosamine + Lipid X => Lipid A disaccharide. UDP-2,3-bis(3-hydroxytetradecanoyl)glucosamine + Lipid X <=> UDP + Lipid A disaccharide (R04606, EC 2.4.1.182). Catalysed by lipid-A-disaccharide synthase: lpxB (BRADO4127).
Step 6: Lipid A disaccharide => 2,3,2'3'-Tetrakis(3-hydroxytetradecanoyl)-D-glucosaminyl-1,6-beta-D-glucosamine 1,4'-bisphosphate. ATP + Lipid A disaccharide <=> ADP + 2,3,2'3'-Tetrakis(3-hydroxytetradecanoyl)-D-glucosaminyl-1,6-beta-D-glucosamine 1,4'-bisphosphate (R04657, EC 2.7.1.130). Catalysed by tetraacyldisaccharide 4'-kinase: lpxK (BRADO6095).
Step 7: 2,3,2'3'-Tetrakis(3-hydroxytetradecanoyl)-D-glucosaminyl-1,6-beta-D-glucosamine 1,4'-bisphosphate => 3-Deoxy-D-manno-octulosonyl-lipid IV(A). 2,3,2'3'-Tetrakis(3-hydroxytetradecanoyl)-D-glucosaminyl-1,6-beta-D-glucosamine 1,4'-bisphosphate + CMP-3-deoxy-D-manno-octulosonate <=> 3-Deoxy-D-manno-octulosonyl-lipid IV(A) + CMP (R04658, EC 2.4.99.12). Catalysed by 3-deoxy-D-manno-octulosonic-acid transferase: kdtA (BRADO6096).
Step 8: 3-Deoxy-D-manno-octulosonyl-lipid IV(A) => KDO2-lipid IVA. 3-Deoxy-D-manno-octulosonyl-lipid IV(A) + CMP-3-deoxy-D-manno-octulosonate <=> KDO2-lipid IVA + CMP (R05074, EC 2.4.99.13). Catalysed by 3-deoxy-D-manno-octulosonic-acid transferase: kdtA.
Step 9: KDO2-lipid IVA => Lauroyl-KDO2-lipid IV(A). Dodecanoyl-[acyl-carrier protein] + KDO2-lipid IVA <=> Lauroyl-KDO2-lipid IV(A) + Acyl-carrier protein (R05146, EC 2.3.1.241). Catalysed by Kdo2-lipid IVA lauroyltransferase/acyltransferase: BRADO4679.
Step 10: Lauroyl-KDO2-lipid IV(A) => KDO2-lipid A. Reaction R05075. No gene is listed for this step.

Further reactions
* KDO2-lipid A => (S)-2-Hydroxymyristate-modified lipid A. KDO2-lipid A + 2-Oxoglutarate + Oxygen <=> (S)-2-Hydroxymyristate-modified lipid A + Succinate + CO2 (R12210, EC 1.14.11.-). Catalysed by beta-hydroxylase: BRADO5215.
* Octadecanoyl-[acyl-carrier protein] + H. pylori KDO2-lipid IVA <=> Stearoyl-KDO2-lipid IVA + Acyl-carrier protein (R12193, EC 2.3.1.-). Catalysed by Kdo2-lipid IVA lauroyltransferase/acyltransferase: BRADO4679.
* 3-Deoxy-D-manno-octulosonyl-lipid IV(A) + CMP-3-deoxy-D-manno-octulosonate <=> Di[3-deoxy-D-manno-octulosonyl]-lipid IV(A) + CMP (R06285, EC 2.4.99.13). Catalysed by 3-deoxy-D-manno-octulosonic-acid transferase: kdtA.

Other genes on the map
* rfaF (BRADO5203): ADP-heptose--LPS heptosyltransferase II [K02843; EC 2.4.99.24]
